Nucleotide Metabolism in Burkholderia gladioli
Subsystem of Burkholderia.gladioli_5_model (LanCong07/maize), a genome-scale metabolic model of Burkholderia gladioli. It holds 3 reactions and 1 gene.
The model file names no subsystems; reactions are grouped by the subsystem or pathway that their identifiers have in BiGG, VMH, KEGG or MetaCyc, so a group may be only a fragment of its pathway.

1. DTTP cytidine 5'-phosphotransferase
   Cytidine + DTTP <=> CMP + DTDP + H+  (cytosol)

2. CMP deaminase, EC 3.5.4.12
   CMP + H2O + H+ => Ammonium + UMP  (cytosol)

3. CTP synthase  NH3, EC 6.3.4.2
   ATP + Ammonium + UTP => ADP + CTP + 2 H+ + Phosphate  (cytosol)
   Genes: bin1_SPAdes_re_assembly_contigs_fa_11